One subsystem of 90241.3 (emmamglass/ProbioticsAndWomensHealth), a genome-scale metabolic model of Lwoffella lincolnii: 4 reactions and 1 gene.
The model file names no subsystems; reactions are grouped by the subsystem or pathway that their identifiers have in BiGG, VMH, KEGG or MetaCyc, so a group may be only a fragment of its pathway.

1. (-)-Limonene,NADPH:oxygen oxidoreductase (6-hydroxylating), EC 1.14.13.48
   Limonene + NADPH + O2 + H+ => (-)-trans-Carveol + H2O + NADP  (cytosol)
   Genes: ag:AAC25032

2. Carveol Dehydrogenase, EC 1.1.1.243
   NADP + (-)-trans-Carveol <=> Carvol + NADPH + H+  (cytosol)
   Genes: ag:AAC25032

3. (-)-Limonene,NADPH:oxygen oxidoreductase (7-hydroxylating), EC 1.14.13.49
   NADPH + O2 + H+ + Limonene => Perillyl alcohol + H2O + NADP  (cytosol)
   Genes: ag:AAC25032

4. Geranyl-Diphosphate Diphosphate-Lyase [Cyclizing, (-)-Endo-Fenchol-Forming], EC 4.2.3.10
   H2O + Geranyldiphosphate <=> Fenchyl alcohol + PPi + H+  (cytosol)

Subsystem: Monoterpenoid biosynthesis